One subsystem of Mus musculus (SchroederLabWSU/ecMMU1868-TPS), a genome-scale metabolic model of Mus musculus: 34 reactions and 33 genes.

reaction | equation | compartment | EC | gene rule | PMID
L-Phenylalanine:2-oxoglutarate aminotransferase, mitochondria | 2-Oxoglutarate + L-Phenylalanine ⇌ L-Glutamate + Keto-Phenylpyruvate | mitochondrion | 2.6.1.1, 2.6.1.5, 2.6.1.57, 2.6.1.9 | Tat or Got2 | -
L-Phenylalanine,tetrahydrobiopterin:oxygen oxidoreductase (4-hydroxylating) | Oxygen + L-Phenylalanine + 5,6,7,8-Tetrahydrobiopterin → 4A-Hydroxytetrahydrobiopterin + L-Tyrosine | cytoplasm | - | Pah | -
L-Tyrosine, Tetrahydrobiopterin:Oxygen Oxidoreductase (3-Hydroxylating) | Oxygen + 5,6,7,8-Tetrahydrobiopterin + L-Tyrosine → L-Dopa + 6,7-Dihydrobiopterin + H2O | cytoplasm | - | Th | -
HMR 6876 | 2-Carboxy-2,3-Dihydro-5,6-Dihydroxyindole + L-Dopaquinone ⇌ L-Dopa + L-Dopachromate | cytoplasm | - | - | -
L-Tyrosine oxidase | H2O + Oxygen + L-Tyrosine → 3-(4-Hydroxyphenyl)Pyruvate + Hydrogen Peroxide + Ammonium | cytoplasm | 1.4.3.2 | Il4i1b or Il4i1 | -
(R)-4-Hydroxyphenyllactate Dehydrogenase | 3-(4-Hydroxyphenyl)Pyruvate + H+ + NADH → 3-(4-Hydroxyphenyl)Lactate + NAD+ | cytoplasm | - | - | -
L-Tyrosine, L-Dopa:Oxygen Oxidoreductase | Oxygen + L-Tyrosine → L-Dopaquinone + H2O | cytoplasm | - | Tyr | -
L-Phenylalanine carboxy-lyase | H+ + L-Phenylalanine → CO2 + 2-Phenylethanaminium | cytoplasm | 4.1.1.28, 4.1.1.53 | Ddc | -
Phenethylamine oxidase | H2O + Oxygen + 2-Phenylethanaminium → Hydrogen Peroxide + Ammonium + Phenylacetaldehyde | cytoplasm | 1.4.3.21, 1.4.3.22, 1.4.3.4, 1.4.3.6 | Maob or Maoa or Aoc1 or Aoc2 | -
Aldehyde dehydrogenase (phenylacetaldehyde, NAD) | H2O + NAD+ + Phenylacetaldehyde → 2 H+ + NADH + Phenylacetate | cytoplasm | 1.2.1.39, 1.2.1.5 | Aldh3b1 or Aldh3a1 or Aldh3b3 or Aldh3b2 or Aldh1a3 | -
Phenylacetate-CoA ligase | ATP + CoA + Phenylacetate → AMP + Phenylacetyl Coenzyme A + Diphosphate | cytoplasm | 6.2.1.30 | - | -
Phenylacetyl-CoA:L-glutamine alpha-N-phenylacetyltransferase | L-Glutamine + Phenylacetyl Coenzyme A → CoA + (2S)-4-Carbamoyl-2-(2-Phenylacetamido)Butanoate | cytoplasm | 2.3.1.14 | - | -
Aldehyde dehydrogenase (phenylacetaldehyde, NADP) | H2O + NADP+ + Phenylacetaldehyde ⇌ 2 H+ + NADPH + Phenylacetate | cytoplasm | 1.2.1.19, 1.2.1.5 | Aldh3b1 or Aldh3a1 or Aldh3b3 or Aldh3b2 or Aldh1a3 | -
Formation of Phenyl-Lactate | NAD+ + Phenyllactate ⇌ H+ + NADH + Keto-Phenylpyruvate | cytoplasm | - | - | -
Phenylpyruvate:oxygen oxidoreductase (hydroxylating,decarboxylating) | Oxygen + Keto-Phenylpyruvate → 2-Hydroxyphenylacetate + CO2 | cytoplasm | 1.13.11.27 | Hpd | -
Phenylalanine transaminase | 2-Oxoglutarate + L-Phenylalanine ⇌ L-Glutamate + Keto-Phenylpyruvate | cytoplasm | 2.6.1.1, 2.6.1.5, 2.6.1.57, 2.6.1.9 | Got1 | -
Hydroxylation of 3- (3-Hydroxyphenyl)Propionate | 3-(3-Hydroxy-Phenyl)Propionate + H+ + NADPH + Oxygen → 3-(3-Hydroxy-Phenyl)Propionate Hydroxy Derivative + H2O + NADP+ | cytoplasm | - | - | -
Phenylacetate Coenzyme A Ligase, Mitochondrial | ATP + CoA + Phenylacetate → AMP + Phenylacetyl Coenzyme A + Diphosphate | mitochondrion | - | - | -
Glycine N-phenylacetyltransferase | Glycine + Phenylacetyl Coenzyme A ⇌ CoA + H+ + Phenylacetylglycine | mitochondrion | 2.3.1.13, 2.3.1.192 | Glyat | -
L-Metanephrine:Oxygen Oxidoreductase (Deaminating) (Flavin-Containing) | H2O + Metanephrine + Oxygen → 3-Methoxy-4-Hydroxyphenylglycolaldehyde + Hydrogen Peroxide + Methylammonium | cytoplasm | - | Maob or Maoa | -
Catechol O-Methyltransferase | 3,4-Dihydroxymandelate + S-Adenosyl-L-Methionine ⇌ 3-Methoxy-4-Hydroxymandelate + S-Adenosyl-L-Homocysteine + H+ | cytoplasm | - | Comt or Tomt | -
4-Coumarate:Coa Ligase (AMP-Forming) | Trans-4-Coumarate + ATP + CoA → AMP + P-Coumaroyl Coenzyme A + Diphosphate | cytoplasm | 6.2.1.12 | - | -
HMR 6785 | CoA + P-Coumaroyl Coenzyme A + H2O + NAD+ → 4-Hydroxybenzoyl Coenzyme A + Acetyl Coenzyme A + H+ + NADH | cytoplasm | - | - | -
4-Hydroxybenzoyl Coenzyme A Hydrolase | 4-Hydroxybenzoyl Coenzyme A + H2O → 4-Hydroxybenzoate + CoA + H+ | cytoplasm | - | - | -
Aldehyde dehydrogenase  4 hydroxyphenylacetaldehyde  NAD | (4-Hydroxyphenyl)Acetaldehyde + H2O + NAD+ → 4-Hydroxyphenylacetate + 2 H+ + NADH | cytoplasm | 1.2.1.53 | Aldh3b1 or Aldh3a1 or Aldh3b3 or Aldh3b2 or Aldh1a3 | -
Thyroxine 5'-Deiodinase | 3,3-Diiodo-L-Thyronine + Iodide + NADP+ ⇌ NADPH + 3,3,5-Triiodo-L-Thyronine | cytoplasm | - | Dio3 or Dio2 or Dio1 | -
L-Thyroxine Iodohydrolase (Reducing) | Iodide + NADP+ + 3,3,5-Triiodo-L-Thyronine ⇌ NADPH + L-Thyroxine | cytoplasm | - | Dio2 or Dio1 | -
Thyroxine 5'-Deiodinase | 3,3-Diiodo-L-Thyronine + Iodide + NADP+ ⇌ 3,3',5'-Triiodothyronine + NADPH | cytoplasm | - | Dio2 or Dio1 | -
HMR 6838 | 3,3',5'-Triiodothyronine + 3'-Phosphoadenylyl Sulfate → H+ + Adenosine 3,5-Bismonophosphate + Triiodothyronine Sulfate | cytoplasm | - | Sult1b1 or Sult1c2 or Sult1a1 | -
Steryl-Sulfatase | H2O + Triiodothyronine Sulfate → 3,3',5'-Triiodothyronine + H+ + Sulfate | cytoplasm | - | Sts | -
HMR 6844 | 3,5-Diiodo-L-Thyronine + 3'-Phosphoadenylyl Sulfate → 3,5-Diiodo-L-Thyronine 4-O-Sulfate + H+ + Adenosine 3,5-Bismonophosphate | cytoplasm | - | Sult1b1 or Sult1c2 or Sult1a1 | -
HMR 6850 | 3-Monoiodo-L-Thyronine + 3'-Phosphoadenylyl Sulfate → 3-Monoiodo-L-Thyronine 4-O-Sulfate + H+ + Adenosine 3,5-Bismonophosphate | cytoplasm | - | Sult1b1 or Sult1c2 or Sult1a1 | -
L-Phenylalanine:Oxygen Oxidoreductase (Decarboxylating) | Oxygen + L-Phenylalanine → 2-Phenylacetamide + CO2 + H2O | cytoplasm | - | Prdx6 or Epx or Pxdn or Lpo | -
2-Phenylacetamide Amidohydrolase | 2-Phenylacetamide + H2O → Ammonium + Phenylacetate | cytoplasm | - | - | -

Subsystem: Phenylalanine metabolism